# Biosynthesis of nucleotide sugars - Ochotona curzoniae (black-lipped pika)
KEGG pathway ocz01250
Organism: Ochotona curzoniae (black-lipped pika) (Eukaryotes > Animals > Mammals > Lagomorpha)
Projected from a reference pathway through KEGG orthologs, so not all of it need apply to this organism.
Class: Pathway map

CMP-Neu5Ac/Neu5Gc biosynthesis, animals, UDP-GlcNAc => CMP-Neu5Ac => CMP-Neu5Gc (module M00955, complete in this genome):
Step 1: UDP-N-acetyl-alpha-D-glucosamine => N-Acetyl-D-mannosamine. UDP-N-acetyl-alpha-D-glucosamine + H2O <=> N-Acetyl-D-mannosamine + UDP (R00414, EC 3.2.1.183). Catalysed by bifunctional UDP-N-acetylglucosamine 2-epimerase / N-acetylmannosamine kinase: GNE (121172476).
Step 2: N-Acetyl-D-mannosamine => N-Acetyl-D-mannosamine 6-phosphate. ATP + N-Acetyl-D-mannosamine <=> ADP + N-Acetyl-D-mannosamine 6-phosphate (R02705, EC 2.7.1.60). Catalysed by bifunctional UDP-N-acetylglucosamine 2-epimerase / N-acetylmannosamine kinase: GNE.
Step 3: N-Acetyl-D-mannosamine 6-phosphate => N-Acetylneuraminate 9-phosphate. N-Acetylneuraminate 9-phosphate + Orthophosphate <=> N-Acetyl-D-mannosamine 6-phosphate + Phosphoenolpyruvate + H2O (R04435, EC 2.5.1.56, 2.5.1.57). Catalysed by sialic acid synthase: NANS (121144756).
Step 4: N-Acetylneuraminate 9-phosphate => N-Acetylneuraminate. N-Acetylneuraminate 9-phosphate + H2O <=> N-Acetylneuraminate + Orthophosphate (R01805, EC 3.1.3.29). Catalysed by N-acylneuraminate-9-phosphatase: NANP (121157043).
Step 5: N-Acetylneuraminate <=> CMP-N-acetylneuraminate. CTP + N-Acetylneuraminate <=> Diphosphate + CMP-N-acetylneuraminate (R01117, EC 2.7.7.43). Catalysed by N-acylneuraminate/3-deoxy-D-glycero-D-galacto-nononate cytidylyltransferase: CMAS (121147747).
Step 6: CMP-N-acetylneuraminate <=> CMP-N-glycoloylneuraminate. CMP-N-acetylneuraminate + 2 Ferrocytochrome b5 + Oxygen + 2 H+ <=> CMP-N-glycoloylneuraminate + 2 Ferricytochrome b5 + H2O (R01115, EC 1.14.18.2). Catalysed by CMP-N-acetylneuraminate monooxygenase: 121147703.

UDP-GlcNAc biosynthesis, eukaryotes, Fru-6P => UDP-GlcNAc (module M00892, complete in this genome):
Step 1: D-Fructose 6-phosphate => D-Glucosamine 6-phosphate. L-Glutamine + D-Fructose 6-phosphate <=> L-Glutamate + D-Glucosamine 6-phosphate (R00768, EC 2.6.1.16). Catalysed by glutamine---fructose-6-phosphate transaminase (isomerizing): GFPT2 (121145552), GFPT1 (121164903).
Step 2: D-Glucosamine 6-phosphate => N-Acetyl-D-glucosamine 6-phosphate. Acetyl-CoA + D-Glucosamine 6-phosphate <=> CoA + N-Acetyl-D-glucosamine 6-phosphate (R02058, EC 2.3.1.4). Catalysed by glucosamine-phosphate N-acetyltransferase: GNPNAT1 (121148552).
Step 3: N-Acetyl-D-glucosamine 6-phosphate <=> N-Acetyl-alpha-D-glucosamine 1-phosphate (R08193, EC 5.4.2.3). Catalysed by phosphoacetylglucosamine mutase: PGM3 (121158733).
Step 4: N-Acetyl-alpha-D-glucosamine 1-phosphate => UDP-N-acetyl-alpha-D-glucosamine. UTP + N-Acetyl-alpha-D-glucosamine 1-phosphate <=> Diphosphate + UDP-N-acetyl-alpha-D-glucosamine (R00416, EC 2.7.7.23). Catalysed by UDP-N-acetylglucosamine/UDP-N-acetylgalactosamine diphosphorylase: UAP1L1 (121144737), UAP1 (121171511).

UDP-Glc biosynthesis, Glc => UDP-Glc (module M00549, complete in this genome):
Step 1: alpha-D-Glucose => alpha-D-Glucose 6-phosphate. ATP + alpha-D-Glucose <=> ADP + alpha-D-Glucose 6-phosphate (R01786, EC 2.7.1.1, 2.7.1.2). Catalysed by hexokinase: HK3 (121145222), HK1 (121153373), HKDC1 (121153493), HK2 (121165149); glucokinase: GCK (121145705).
Step 2: alpha-D-Glucose 6-phosphate => D-Glucose 1-phosphate. D-Glucose 1-phosphate <=> alpha-D-Glucose 6-phosphate (R00959, EC 5.4.2.2). Catalysed by phosphoglucomutase: PGM1 (121155228); phosphoglucomutase / phosphopentomutase: PGM2 (121146826).
Step 3: D-Glucose 1-phosphate => UDP-glucose. UTP + D-Glucose 1-phosphate <=> Diphosphate + UDP-glucose (R00289, EC 2.7.7.9). Catalysed by UTP--glucose-1-phosphate uridylyltransferase: UGP2 (121164932).

GDP-Man biosynthesis, Man => GDP-Man (module M01015, complete in this genome):
Step 1: D-Mannose => D-Mannose 6-phosphate. ATP + D-Mannose <=> ADP + D-Mannose 6-phosphate (R01326, EC 2.7.1.1). Catalysed by hexokinase: HK3, HK1, HKDC1, HK2.
Step 2: D-Mannose 6-phosphate <=> D-Mannose 1-phosphate (R01818, EC 5.4.2.8). Catalysed by phosphomannomutase: PMM2 (121151683), PMM1 (121163644).
Step 3: D-Mannose 1-phosphate => GDP-mannose. GTP + D-Mannose 1-phosphate <=> Diphosphate + GDP-mannose (R00885, EC 2.7.7.13). Catalysed by mannose-1-phosphate guanylyltransferase: GMPPA (121160610), GMPPB (121165712).

GDP-L-Fuc biosynthesis, GDP-Man => GDP-L-Fuc (module M01016, complete in this genome):
Step 1: GDP-mannose => GDP-4-dehydro-6-deoxy-D-mannose. GDP-mannose <=> GDP-4-dehydro-6-deoxy-D-mannose + H2O (R00888, EC 4.2.1.47). Catalysed by GDPmannose 4,6-dehydratase: GMDS (121159065).
Step 2: GDP-4-dehydro-6-deoxy-D-mannose => GDP-L-fucose. GDP-L-fucose + NADP+ <=> GDP-4-dehydro-6-deoxy-D-mannose + NADPH + H+ (R05692, EC 1.1.1.271). Catalysed by GDP-L-fucose synthase: GFUS (121163918).

UDP-Xyl/L-Ara biosynthesis, UDP-Glc => UDP-Xyl => UDP-L-Ala (module M00997, partly present):
Step 1: UDP-glucose => UDP-glucuronate. UDP-glucose + H2O + 2 NAD+ <=> UDP-glucuronate + 2 NADH + 2 H+ (R00286, EC 1.1.1.22). Catalysed by UDPglucose 6-dehydrogenase: UGDH (121146584).
Step 2: UDP-glucuronate => UDP-D-xylose. UDP-glucuronate <=> UDP-D-xylose + CO2 (R01384, EC 4.1.1.35). Catalysed by UDP-glucuronate decarboxylase: UXS1 (121165237).
Step 3: UDP-D-xylose <=> UDP-L-arabinose. Reaction R01473. No gene is listed for this step.

Further reactions:
dTDP-glucose => dTDP-4-oxo-6-deoxy-D-glucose. dTDP-glucose <=> dTDP-4-oxo-6-deoxy-D-glucose + H2O (R06513, EC 4.2.1.46). Catalysed by dTDP-glucose 4,6-dehydratase: TGDS (121163619).
D-Fructose 6-phosphate <=> D-Mannose 6-phosphate. D-Mannose 6-phosphate <=> D-Fructose 6-phosphate (R00772, EC 5.3.1.8). Catalysed by mannose-6-phosphate isomerase: MPI (121148296).
N-Acetyl-alpha-D-galactosamine 1-phosphate => UDP-N-acetyl-D-galactosamine. UTP + N-Acetyl-alpha-D-galactosamine 1-phosphate <=> Diphosphate + UDP-N-acetyl-D-galactosamine (R10183, EC 2.7.7.83). Catalysed by UDP-N-acetylglucosamine/UDP-N-acetylgalactosamine diphosphorylase: UAP1L1, UAP1.
D-Mannose 6-phosphate => 3-Deoxy-D-glycero-D-galacto-non-2-ulopyranosonate 9-phosphate. Phosphoenolpyruvate + D-Mannose 6-phosphate + H2O <=> 3-Deoxy-D-glycero-D-galacto-non-2-ulopyranosonate 9-phosphate + Orthophosphate (R11439, EC 2.5.1.132). Catalysed by sialic acid synthase: NANS.
3-Deoxy-D-glycero-D-galacto-non-2-ulopyranosonate => CMP-3-deoxy-D-glycero-D-galacto-non-2-ulopyranosonate. CTP + 3-Deoxy-D-glycero-D-galacto-non-2-ulopyranosonate <=> Diphosphate + CMP-3-deoxy-D-glycero-D-galacto-non-2-ulopyranosonate (R11441, EC 2.7.7.92). Catalysed by N-acylneuraminate/3-deoxy-D-glycero-D-galacto-nononate cytidylyltransferase: CMAS.
myo-Inositol => D-Glucuronate. myo-Inositol + Oxygen <=> D-Glucuronate + H2O (R01184, EC 1.13.99.1). Catalysed by inositol oxygenase: MIOX (121163936).
N-Acetyl-D-glucosamine => N-Acetyl-D-glucosamine 6-phosphate. ATP + N-Acetyl-D-glucosamine <=> ADP + N-Acetyl-D-glucosamine 6-phosphate (R01201, EC 2.7.1.59). Catalysed by N-acetylglucosamine kinase: NAGK (121164883).
alpha-D-Galactose => alpha-D-Galactose 1-phosphate. ATP + alpha-D-Galactose <=> ADP + alpha-D-Galactose 1-phosphate (R01092, EC 2.7.1.6). Catalysed by galactokinase: GALK1 (121162565).
UDP-glucose <=> UDP-alpha-D-galactose (R00291, EC 5.1.3.2). Catalysed by UDP-glucose 4-epimerase: GALE (121156027).
L-Fucose 1-phosphate => GDP-L-fucose. GTP + L-Fucose 1-phosphate <=> Diphosphate + GDP-L-fucose (R01951, EC 2.7.7.30). Catalysed by fucose-1-phosphate guanylyltransferase: FPGT (121161045).
alpha-D-Glucose 6-phosphate <=> D-Fructose 6-phosphate (R13199, EC 5.3.1.9). Catalysed by glucose-6-phosphate isomerase: GPI (121153724).
D-Fructose => D-Fructose 6-phosphate. ATP + D-Fructose <=> ADP + D-Fructose 6-phosphate (R00760, EC 2.7.1.1). Catalysed by hexokinase: HK3, HK1, HKDC1, HK2.
D-Glucosamine => D-Glucosamine 6-phosphate. ATP + D-Glucosamine <=> ADP + D-Glucosamine 6-phosphate (R01961, EC 2.7.1.1). Catalysed by hexokinase: HK3, HK1, HKDC1, HK2.
N-Acetyl-D-galactosamine => N-Acetyl-alpha-D-galactosamine 1-phosphate. N-Acetyl-D-galactosamine + ATP <=> N-Acetyl-alpha-D-galactosamine 1-phosphate + ADP (R08967, EC 2.7.1.157). Catalysed by N-acetylgalactosamine kinase: GALK2 (121148547).

Modules complete in this genome:
UDP-Glc biosynthesis, Glc => UDP-Glc (M00549)
UDP-Gal biosynthesis, Gal => UDP-Gal (M00554)
UDP-GlcNAc biosynthesis, eukaryotes, Fru-6P => UDP-GlcNAc (M00892)
CMP-Neu5Ac/Neu5Gc biosynthesis, animals, UDP-GlcNAc => CMP-Neu5Ac => CMP-Neu5Gc (M00955)
GDP-L-Fuc biosynthesis, GDP-Man => GDP-L-Fuc (M01016)
UDP-GlcNAc biosynthesis, GlcNAc => UDP-GlcNAc (M01003)
GDP-Man biosynthesis, Man => GDP-Man (M01015)
GDP-Man biosynthesis, Fru-6P => GDP-Man (M01000)
